# Ribosome biogenesis in eukaryotes - Legionella pneumophila subsp. pneumophila LPE509
KEGG pathway lpu03008
Organism: Legionella pneumophila subsp. pneumophila LPE509 (Prokaryotes > Bacteria > other Gammaproteobacteria > Legionella)
The steps and any description are KEGG's general ones. This genome's genes are matched to them by orthology.
Class: Genetic Information Processing > Translation

Ribosomes are the cellular factories responsible for making proteins. In eukaryotes, ribosome biogenesis involves the production and correct assembly of four rRNAs and about 80 ribosomal proteins. It requires hundreds of factors not present in the mature particle. In the absence of these proteins, ribosome biogenesis is stalled and cell growth is terminated even under optimal growth conditions. The primary pre-rRNA transcript is assembled into the 90S pre-ribosome, which contains both 40S and 60S assembly factors. Within this complex, the pre-rRNA is cleaved. pre-60S ribosomes are subjected to several sequential processing steps in the nucleoplasm involving numerous assembly intermediates before it is exported to the cytoplasm and matured into the 60S ribosomal subunit. The pre-40S ribosome is matured to the small ribosomal subunit in the cytoplasm by cleavage.

## Genes
LPE509_01322: Ribonuclease III [K03685; EC 3.1.26.3]
LPE509_00282: 3'-to-5' oligoribonuclease (orn) [K13288; EC 3.1.-.-]
